Central Metabolism in Advenella mimigardefordensis DPN7
Subsystem of EMBL GEMs Advenella mimigardefordensis DPN7, a genome-scale metabolic model of Advenella mimigardefordensis DPN7. It holds 3 reactions and 6 genes.
The model file names no subsystems; reactions are grouped by the subsystem or pathway that their identifiers have in BiGG, VMH, KEGG or MetaCyc, so a group may be only a fragment of its pathway.

- FAD + Glycerol 3-phosphate -> Dihydroxyacetone phosphate + FADH2 in the cytosol. Glycerol-3-phosphate dehydrogenase (FAD) (EC 1.1.99.5), encoded by WP_025370820.1 or WP_025373955.1.
- Myo-Inositol + NAD+ -> H+ + NADH + 2-Inosose in the cytosol. Inositol 2-dehydrogenase (EC 1.1.1.18), encoded by WP_042069798.1.
- Acetoacetate + Succinyl-CoA -> Acetoacetyl-CoA + Succinate in the cytosol. 3-oxoacid CoA-transferase (Succinyl-CoA: acetoacetate) (EC 2.8.3.5), encoded by WP_025373073.1 or WP_025373074.1 or (WP_025373073.1 and WP_025373074.1) or (WP_025373073.1 and WP_025373368.1).

Genes: WP_025370820.1, WP_025373955.1, WP_042069798.1, WP_025373073.1, WP_025373074.1, WP_025373368.1